Lactobacillus rhamnosus strain 541_LRHA (Tjmoutinho/Lactobacillus): Chloroalkane and chloroalkene degradation
Organism: Lacticaseibacillus rhamnosus
3 reactions and 3 genes.
The model file names no subsystems; reactions are grouped by the subsystem or pathway that their identifiers have in BiGG, VMH, KEGG or MetaCyc, so a group may be only a fragment of its pathway.

1. trans-3-Chloro-2-propene-1-ol:NAD+ oxidoreductase, EC 1.1.1.1
   NAD + trans-3-Chloro-2-propene-1-ol <-> NADH + H+ + 3-Chloroallyl aldehyde  (cytosol)
   Genes: 47715__SBML_DOTkSBML_DOT__peg_._185 or 47715__SBML_DOTkSBML_DOT__peg_._600

2. cis-3-Chloro-2-propene-1-ol:NAD+ oxidoreductase, EC 1.1.1.1
   NAD + cis-3-Chloro-2-propene-1-ol <-> NADH + H+ + cis-3-Chloroallyl aldehyde  (cytosol)
   Genes: 47715__SBML_DOTkSBML_DOT__peg_._185 or 47715__SBML_DOTkSBML_DOT__peg_._600

3. dichloromethane chloride-lyase (adding H2O; chloride-hydrolysing; formaldehyde-forming), EC 4.5.1.3
   H2O + Dichloromethane <-> Formaldehyde + 2 H+ + 2 Cl-  (cytosol)
   Genes: 47715__SBML_DOTkSBML_DOT__peg_._1002

Genes: 47715__SBML_DOTkSBML_DOT__peg_._185, 47715__SBML_DOTkSBML_DOT__peg_._600, 47715__SBML_DOTkSBML_DOT__peg_._1002